One subsystem of Path2Models BMID000000140355, a genome-scale metabolic model of Escherichia coli (strain SMS-3-5 / SECEC): 1 reaction and 4 genes.
The model assigns no subsystems; reactions are grouped by the KEGG pathway of their KEGG reaction, so a group may be only a fragment of its pathway. Arrows are two-way because the pipeline did not curate directions.

- H(+) + malonyl-CoA(5-) + ADP + phosphate ⇌ acetyl-CoA(4-) + ATP + bicarbonate in the intracellular. Acetyl-CoA:carbon-dioxide ligase (ADP-forming) (EC 6.4.1.2), encoded by EcSMS35_0196 or EcSMS35_2472 or EcSMS35_3550 or EcSMS35_3551.

Subsystem: Aflatoxin biosynthesis